Faecalibacterium prausnitzii M21/2 (Venkateshwaran-32/microbiome_butyrate_production_research-): Methionine and cysteine metabolism
Organism: Faecalibacterium prausnitzii M21/2
17 reactions and 19 genes.

reaction | equation | compartment | EC | gene rule | PMID
Adenosylhomocysteinase | S-Adenosyl-L-homocysteine + Water <-> Adenosine + L-homocysteine | cytoplasm | 3.3.1.1 | g.1374.peg.2161 | -
O-Acetyl-L-homoserine acetate-lyase | O-Acetyl-L-homoserine + Reduced thioredoxin + thiosulfate(2-) <-> acetate + proton + L-homocysteine + Sulfite + Oxidized thioredoxin | cytoplasm | 2.5.1.49 | 411485.10.peg.74 or 411485.10.peg.93 | -
cysteine synthase (Thiosulfate) | O-Acetyl-L-serine + Reduced thioredoxin + thiosulfate(2-) <-> acetate + L-cysteine + proton + Sulfite + Oxidized thioredoxin | cytoplasm | 2.5.1.47 | 411485.10.peg.110 or 411485.10.peg.1190 or 411485.10.peg.497 | -
Methionine Synthase | 5-Methyltetrahydrofolate + L-homocysteine -> proton + L-methionine + 5,6,7,8-Tetrahydrofolate | cytoplasm | 2.1.1.13 | 411485.10.peg.292 | -
Methionine Adenosyltransferase | ATP + Water + L-methionine -> S-Adenosyl-L-methionine + hydrogenphosphate + Diphosphate | cytoplasm | 2.5.1.6 | g.1374.peg.1622 | -
5 methyltetrahydropteroyltriglutamate homocysteine S methyltransferase | 5 Methyltetrahydropteroyltri L glutamate + L-homocysteine -> L-methionine + Tetrahydropteroyltri L glutamate | cytoplasm | 2.1.1.14 | 411485.10.peg.291 | -
S-adenosylhomocysteine nucleosidase reversible | S-Adenosyl-L-homocysteine + Water <-> Adenine + S-Ribosyl-L-homocysteine | cytoplasm | 3.2.2.9 | g.1374.peg.2647 and g.1374.peg.2647 | -
ribosylhomocysteinase | Water + S-Ribosyl-L-homocysteine -> L-homocysteine + D-ribose | cytoplasm | 4.4.1.21 | - | -
S-ribosylhomocysteine cleavage enzyme | S-Ribosyl-L-homocysteine -> 4,5-dihydroxy-2,3-pentanedione + L-homocysteine | cytoplasm | 4.4.1.21 | g.1374.peg.24 | -
homoserine O-trans-acetylase | Acetyl-CoA + L-homoserine <-> O-Acetyl-L-homoserine + Coenzyme A | cytoplasm | 2.3.1.31 | g.1374.peg.1185 | -
O-acetylhomoserine (thiol)-lyase | O-Acetyl-L-homoserine + Hydrogen sulfide -> acetate + proton + L-homocysteine | cytoplasm | 2.5.1.49 | 411485.10.peg.74 or 411485.10.peg.93 | -
homoserine O-succinyltransferase | L-homoserine + Succinyl-CoA -> Coenzyme A + O-Succinyl-L-homoserine | cytoplasm | 2.3.1.46 | 411485.10.peg.73 | -
O-succinylhomoserine lyase (H2S), irreversible | Hydrogen sulfide + O-Succinyl-L-homoserine -> proton + L-homocysteine + Succinate | cytoplasm | 4.2.99.9 | g.1374.peg.2505 or g.1374.peg.2500 | -
3-Mercaptolactate:NAD+ Oxidoreductase | 3-Mercaptolactate + Nicotinamide adenine dinucleotide <-> proton + 3-mercaptopyruvate + Nicotinamide adenine dinucleotide - reduced | cytoplasm | 1.1.1.27 | g.1374.peg.2630 | -
Serine acetyltransferase (EC 2.3.1.30) | Acetyl-CoA + L-serine -> O-Acetyl-L-serine + Coenzyme A | cytoplasm | 2.3.1.30 | 411485.10.peg.153 | -
cysteine synthase | O-Acetyl-L-serine + Hydrogen sulfide -> acetate + L-cysteine + proton | cytoplasm | 2.5.1.47 | 411485.10.peg.110 or 411485.10.peg.1190 or 411485.10.peg.497 | -
L-Serine Ammonia-Lyase Ec:4.3.1.17 | L-serine -> Ammonium + pyruvate | cytoplasm | 4.3.1.17 | g.1374.peg.5 and g.1374.peg.235 | -